KBase model GCF_001050115.1: Transport, extracellular
Organism: Bacillus smithii
4 reactions and 4 genes.
The model file names no subsystems; reactions are grouped by the subsystem or pathway that their identifiers have in BiGG, VMH, KEGG or MetaCyc, so a group may be only a fragment of its pathway.

1. Na+/Proline-L symporter
   L-Proline [extracellular space] + Na+ [extracellular space] <=> L-Proline [cytosol] + Na+ [cytosol]
   Genes: putP

2. calcium transport in/out via proton antiporter, EC 2.A.19.-.-
   Ca2+ [cytosol] + H+ [extracellular space] <=> Ca2+ [extracellular space] + H+ [cytosol]
   Genes: cax

3. L-lactate reversible transport via proton symport
   H+ [extracellular space] + L-Lactate [extracellular space] <=> H+ [cytosol] + L-Lactate [cytosol]
   Genes: BSM4216_RS15615

4. L-lysine reversible transport via proton symport
   L-Lysine [extracellular space] + H+ [extracellular space] <=> L-Lysine [cytosol] + H+ [cytosol]
   Genes: BSM4216_RS02940

Genes: putP, cax, BSM4216_RS15615, BSM4216_RS02940